Path2Models BMID000000142681: Amino sugar and nucleotide sugar metabolism
Organism: Escherichia coli (strain ATCC 33849 / DSM 4235 / NCIB 12045 / K12 / DH1)
48 reactions and 66 genes.
The model assigns no subsystems; reactions are grouped by the KEGG pathway of their KEGG reaction, so a group may be only a fragment of its pathway. Arrows are two-way because the pipeline did not curate directions.

1. GDP-L-fucose:NADP+ 4-oxidoreductase (3,5-epimerizing), EC 1.1.1.271
   H(+) + GDP-4-dehydro-6-deoxy-alpha-D-mannose(2-) + NADPH ⇌ GDP-beta-L-fucose(2-) + NADP(+)  (intracellular)
   Genes: ECDH1ME8569_1989

2. UDP-N-acetylmuramate:NADP+ oxidoreductase, EC 1.1.1.158
   H(+) + UDP-N-acetyl-3-O-(1-carboxylatovinyl)-alpha-D-glucosamine + NADPH ⇌ NADP(+) + UDP-N-acetyl-alpha-D-muramate  (intracellular)
   Genes: ECDH1ME8569_3836 or MetaCyc_GJMW_4112_MONOMER

3. UDP-N-acetylmuramate:NADP+ oxidoreductase, EC 1.1.1.158
   H(+) + NADH(2-) + UDP-N-acetyl-3-O-(1-carboxylatovinyl)-alpha-D-glucosamine ⇌ UDP-N-acetyl-alpha-D-muramate + NAD(+)  (intracellular)
   Genes: ECDH1ME8569_3836

4. UDP-glucose:NAD+ 6-oxidoreductase, EC 1.1.1.22
   H2O + UDP-D-glucose(2-) + 2 NAD(+) ⇌ 3 H(+) + 2 NADH(2-) + UDP-alpha-D-glucuronate(3-)  (intracellular)
   Genes: ECDH1ME8569_1964 or MetaCyc_GJMW_1666_MONOMER

5. UDP-N-acetyl-D-mannosamine:NAD+ 1-oxidoreductase, EC 1.1.1.336
   H2O + 2 NAD(+) + UDP-N-acetyl-alpha-D-mannosamine ⇌ 3 H(+) + 2 NADH(2-) + UDP-N-acetyl-alpha-D-mannosaminouronate  (intracellular)
   Genes: ECDH1ME8569_3669

6. R07658, EC 1.1.1.305
   NAD(+) + UDP-alpha-D-glucuronate(3-) ⇌ NADH(2-) + CO(2) + UDP-beta-L-threo-pentopyranos-4-ulose(2-)  (intracellular)
   Genes: ECDH1ME8569_2191

7. R07659, EC 2.6.1.87
   UDP-4-amino-4-deoxy-beta-L-arabinose + 2-oxoglutarate ⇌ UDP-beta-L-threo-pentopyranos-4-ulose(2-) + L-glutamate  (intracellular)
   Genes: ECDH1ME8569_2189

8. L-glutamine:D-fructose-6-phosphate isomerase (deaminating), EC 2.6.1.16
   L-glutamine zwitterion + beta-D-fructofuranose 6-phosphate(2-) ⇌ 2-ammonio-2-deoxy-D-glucopyranose 6-phosphate(1-) + L-glutamate  (intracellular)
   Genes: ECDH1ME8569_3617 or ECDH1ME8569_0636 or ECDH1ME8569_1055 or MetaCyc_GJMW_4351_MONOMER

9. D-glucosamine-6-phosphate aminohydrolase (ketol isomerizing), EC 3.5.99.6
   H2O + 2-ammonio-2-deoxy-D-glucopyranose 6-phosphate(1-) ⇌ NH4(+) + beta-D-fructofuranose 6-phosphate(2-)  (intracellular)
   Genes: ECDH1ME8569_0636 or ECDH1ME8569_1055 or ECDH1ME8569_3617 or MetaCyc_GJMW_3018_MONOMER or MetaCyc_GJMW_575_MONOMER

10. alpha-D-Glucose 6-phosphate ketol-isomerase, EC 5.3.1.9
   beta-D-fructofuranose 6-phosphate(2-) ⇌ alpha-D-glucose 6-phosphate(2-)  (intracellular)
   Genes: ECDH1ME8569_3881 or MetaCyc_GJMW_4058_MONOMER

11. Protein-N(pai)-phosphohistidine:sugar N(pai)-phosphotransferase, EC 2.7.1.69
   2 H(+) + alpha-D-glucose 6-phosphate(2-) + Protein histidine ⇌ D-glucopyranose + Protein N(pi)-phospho-L-histidine  (intracellular)
   Genes: ECDH1ME8569_1036 or ECDH1ME8569_1564 or ECDH1ME8569_2351

12. Protein-N(pai)-phosphohistidine:sugar N(pai)-phosphotransferase, EC 2.7.1.69
   2 H(+) + D-mannopyranose 6-phosphate(2-) + Protein histidine ⇌ D-mannopyranose + Protein N(pi)-phospho-L-histidine  (intracellular)
   Genes: ECDH1ME8569_1762 or ECDH1ME8569_1763 or ECDH1ME8569_1764

13. Protein-N(pai)-phosphohistidine:sugar N(pai)-phosphotransferase, EC 2.7.1.69
   2 H(+) + N-acetyl-beta-muramate 6-phosphate + Protein histidine ⇌ N-acetylmuramate + Protein N(pi)-phospho-L-histidine  (intracellular)
   Genes: ECDH1ME8569_2351 or ECDH1ME8569_2363

14. Protein-N(pai)-phosphohistidine:sugar N(pai)-phosphotransferase, EC 2.7.1.69
   2 H(+) + N-acetyl-D-glucosamine 6-phosphate + Protein histidine ⇌ N-acetyl-D-glucosamine + Protein N(pi)-phospho-L-histidine  (intracellular)
   Genes: ECDH1ME8569_0637

15. chitobiose N-acetylglucosaminohydrolase, EC 3.2.1.52
   N,N'-diacetylchitobiose + H2O ⇌ 2 N-acetyl-D-glucosamine  (intracellular)
   Genes: ECDH1ME8569_1042

16. D-Mannitol:NAD+ 2-oxidoreductase, EC 3.2.1.14
   H2O + chitin ⇌ N-acetyl-D-glucosamine + chitin  (intracellular)
   Genes: ECDH1ME8569_3216

17. [1,4-(N-Acetyl-beta-D-glucosaminyl)]n glycanohydrolase, EC 3.2.1.14
   H2O + chitin ⇌ N-acetyl-D-glucosaminide + chitin  (intracellular)
   Genes: ECDH1ME8569_3216

18. ATP:D-mannose 6-phosphotransferase, EC 2.7.1.1, 2.7.1.7
   H(+) + D-mannopyranose 6-phosphate(2-) + ADP ⇌ D-mannopyranose + ATP  (intracellular)
   Genes: ECDH1ME8569_1762 or ECDH1ME8569_1763 or ECDH1ME8569_1764

19. alpha-D-Glucose 1-phosphate 1,6-phosphomutase, EC 5.4.2.10, 5.4.2.2, 5.4.2.5, 5.4.2.6, 5.4.2.8
   alpha-D-glucose 6-phosphate(2-) ⇌ alpha-D-glucose 1-phosphate(2-)  (intracellular)
   Genes: ECDH1ME8569_0646 or MetaCyc_GJMW_3008_MONOMER

20. UTP:alpha-D-glucose-1-phosphate uridylyltransferase, EC 2.7.7.9
   H(+) + diphosphate(3-) + UDP-D-glucose(2-) ⇌ H(+) + UTP (3-) + alpha-D-glucose 1-phosphate(2-)  (intracellular)
   Genes: ECDH1ME8569_1174 or ECDH1ME8569_1979 or MetaCyc_GJMW_2460_MONOMER

21. UDP-glucose:alpha-D-galactose-1-phosphate uridylyltransferase, EC 2.7.7.12
   alpha-D-galactose 1-phosphate(2-) + UDP-D-glucose(2-) ⇌ alpha-D-glucose 1-phosphate(2-) + UDP-alpha-D-galactose  (intracellular)
   Genes: ECDH1ME8569_0711 or MetaCyc_GJMW_2936_MONOMER

22. ATP:alpha-D-glucose-1-phosphate adenylyltransferase, EC 2.7.7.27
   H(+) + ATP + alpha-D-glucose 1-phosphate(2-) ⇌ diphosphate(3-) + ADP-D-glucose  (intracellular)
   Genes: ECDH1ME8569_3308 or MetaCyc_GJMW_286_MONOMER

23. GTP:alpha-D-mannose-1-phosphate guanylyltransferase, EC 2.7.7.13
   H(+) + GTP + alpha-D-mannose 1-phosphate(2-) ⇌ diphosphate(3-) + GDP-alpha-D-mannose  (intracellular)
   Genes: ECDH1ME8569_1986 or MetaCyc_GJMW_1645_MONOMER

24. GDP-mannose 4,6-hydro-lyase (GDP-4-dehydro-6-deoxy-D-mannose-forming), EC 4.2.1.47
   H2O + GDP-4-dehydro-6-deoxy-alpha-D-mannose(2-) ⇌ GDP-alpha-D-mannose  (intracellular)
   Genes: ECDH1ME8569_1990 or MetaCyc_GJMW_1641_MONOMER

25. GDP:D-mannose-1-phosphate guanylyltransferase, EC 2.7.7.22
   H(+) + GDP-alpha-D-mannose + phosphate ⇌ H(+) + GDP(2-) + alpha-D-mannose 1-phosphate(2-)  (intracellular)
   Genes: ECDH1ME8569_1986 or MetaCyc_GJMW_1645_MONOMER

26. D-mannose 6-phosphate 1,6-phosphomutase, EC 5.4.2.8
   alpha-D-mannose 1-phosphate(2-) ⇌ D-mannopyranose 6-phosphate(2-)  (intracellular)
   Genes: ECDH1ME8569_1985 or MetaCyc_GJMW_1646_MONOMER

27. D-mannose-6-phosphate aldose-ketose-isomerase, EC 5.3.1.8
   beta-D-fructofuranose 6-phosphate(2-) ⇌ D-mannopyranose 6-phosphate(2-)  (intracellular)
   Genes: ECDH1ME8569_1556 or MetaCyc_GJMW_2077_MONOMER

28. UTP:N-acetyl-alpha-D-glucosamine-1-phosphate uridylyltransferase, EC 2.7.7.23
   H(+) + diphosphate(3-) + UDP-N-acetyl-alpha-D-glucosamine(2-) ⇌ H(+) + UTP (3-) + N-acetyl-alpha-D-glucosamine 1-phosphate(2-)  (intracellular)
   Genes: ECDH1ME8569_3618 or MetaCyc_GJMW_4350_MONOMER

29. Acetyl-CoA:D-glucosamine-1-phosphate N-acetyltransferase, EC 2.3.1.157
   H(+) + CoA + N-acetyl-alpha-D-glucosamine 1-phosphate(2-) ⇌ acetyl-CoA(4-) + alpha-D-glucosamine 1-phosphate(1-)  (intracellular)
   Genes: ECDH1ME8569_3618 or MetaCyc_GJMW_4350_MONOMER

30. acetyl-CoA:D-glucosamine-6-phosphate N-acetyltransferase, EC 2.3.1.4
   H(+) + CoA + N-acetyl-D-glucosamine 6-phosphate ⇌ acetyl-CoA(4-) + 2-ammonio-2-deoxy-D-glucopyranose 6-phosphate(1-)  (intracellular)
   Genes: ECDH1ME8569_0635

31. N-Acetyl-D-glucosamine-6-phosphate amidohydrolase, EC 3.5.1.25
   H2O + N-acetyl-D-glucosamine 6-phosphate ⇌ acetate + 2-ammonio-2-deoxy-D-glucopyranose 6-phosphate(1-)  (intracellular)
   Genes: ECDH1ME8569_0635 or MetaCyc_GJMW_3019_MONOMER

32. D-Glucosamine 1-phosphate 1,6-phosphomutase, EC 5.4.2.10, 5.4.2.2
   alpha-D-glucosamine 1-phosphate(1-) ⇌ 2-ammonio-2-deoxy-D-glucopyranose 6-phosphate(1-)  (intracellular)
   Genes: ECDH1ME8569_3065 or MetaCyc_GJMW_540_MONOMER

33. UTP:alpha-D-galactose-1-phosphate uridylyltransferase, EC 2.7.7.10
   H(+) + diphosphate(3-) + UDP-alpha-D-galactose ⇌ H(+) + UTP (3-) + alpha-D-galactose 1-phosphate(2-)  (intracellular)
   Genes: ECDH1ME8569_0711

34. ATP:D-galactose 1-phosphotransferase, EC 2.7.1.6
   H(+) + alpha-D-galactose 1-phosphate(2-) + ADP ⇌ ATP + D-galactopyranose  (intracellular)
   Genes: ECDH1ME8569_0710

35. UDP-glucose 4-epimerase, EC 5.1.3.2
   UDP-D-glucose(2-) ⇌ UDP-alpha-D-galactose  (intracellular)
   Genes: ECDH1ME8569_0712 or MetaCyc_GJMW_2935_MONOMER

36. ATP:alpha-D-glucose 6-phosphotransferase, EC 2.7.1.1, 2.7.1.2
   H(+) + alpha-D-glucose 6-phosphate(2-) + ADP ⇌ ATP + alpha-D-glucose  (intracellular)
   Genes: ECDH1ME8569_2327

37. Polyphosphate:D-glucose 6-phosphotransferase, EC 2.7.1.63
   an oligophosphate + alpha-D-glucose ⇌ an oligophosphate + alpha-D-glucose 6-phosphate(2-)  (intracellular)
   Genes: ECDH1ME8569_2327

38. ATP:D-fructose 6-phosphotransferase, EC 2.7.1.1, 2.7.1.4
   H(+) + ADP + beta-D-fructofuranose 6-phosphate(2-) ⇌ beta-D-fructofuranose + ATP  (intracellular)
   Genes: ECDH1ME8569_0380

39. UDP-N-acetyl-D-glucosamine 2-epimerase, EC 3.2.1.-, 3.2.1.183, 5.1.3.14
   H2O + UDP-N-acetyl-alpha-D-glucosamine(2-) ⇌ H(+) + UDP + N-acetyl-alpha-D-mannosamine  (intracellular)
   Genes: ECDH1ME8569_3668 or MetaCyc_GJMW_4297_MONOMER

40. ATP:N-acyl-D-mannosamine 6-phosphotransferase, EC 2.7.1.59, 2.7.1.60
   H(+) + N-acetyl-D-mannosamine-6-phosphate + ADP ⇌ ATP + N-acetyl-alpha-D-mannosamine  (intracellular)
   Genes: ECDH1ME8569_3110 or MetaCyc_GJMW_493_MONOMER

41. D-Mannitol:NAD+ 2-oxidoreductase, EC 4.1.3.3
   pyruvate + N-acetyl-alpha-D-mannosamine ⇌ N-acetylneuraminate  (intracellular)
   Genes: ECDH1ME8569_3113

42. R07660, EC 2.1.2.13
   H(+) + UDP-4-deoxy-4-formamido-beta-L-arabinose + (6S)-5,6,7,8-tetrahydrofolate ⇌ UDP-4-amino-4-deoxy-beta-L-arabinose + 10-formyltetrahydrofolate(2-)  (intracellular)
   Genes: ECDH1ME8569_2191

43. UDP-4-deoxy-4-formamido-L-arabinose:undecaprenyl-phosphate 4-deoxy-4-formamido-L-arabinosyltransferase, EC 2.4.2.-, 2.7.8.30, 2.7.8.-
   UDP-4-deoxy-4-formamido-beta-L-arabinose + ditrans,octacis-undecaprenyl phosphate ⇌ 4-deoxy-4-formamido-alpha-L-arabinopyranosyl di-trans,octa-cis-undecaprenyl phosphate + UDP  (intracellular)
   Genes: ECDH1ME8569_2190

44. UDP-N-acetyl-D-glucosamine 2-epimerase, EC 5.1.3.14
   UDP-N-acetyl-alpha-D-glucosamine(2-) ⇌ UDP-N-acetyl-alpha-D-mannosamine  (intracellular)
   Genes: ECDH1ME8569_3668 or MetaCyc_GJMW_4297_MONOMER

45. Phosphoenolpyruvate:UDP-N-acetyl-D-glucosamine 1-carboxyvinyl-transferase, EC 2.5.1.7
   UDP-N-acetyl-alpha-D-glucosamine(2-) + phosphoenolpyruvate ⇌ UDP-N-acetyl-3-O-(1-carboxylatovinyl)-alpha-D-glucosamine + phosphate  (intracellular)
   Genes: ECDH1ME8569_3078 or MetaCyc_GJMW_527_MONOMER

46. N-Acetyl-D-glucosamine 6-phosphate 2-epimerase, EC 5.1.3.9
   N-acetyl-D-glucosamine 6-phosphate ⇌ N-acetyl-D-mannosamine-6-phosphate  (intracellular)
   Genes: ECDH1ME8569_3111 or MetaCyc_GJMW_492_MONOMER

47. N-acetylmuramate 6-phosphate hydro-lyase (N-acetyl-D-glucosamine 6-phosphate forming), EC 4.2.1.126
   (R)-lactate + N-acetyl-D-glucosamine 6-phosphate ⇌ N-acetyl-beta-muramate 6-phosphate + H2O  (intracellular)
   Genes: ECDH1ME8569_2362

48. D-xylose xylohydrolase, EC 3.2.1.37
   H2O + 1,4-beta-D-Xylan ⇌ D-xylose + 1,4-beta-D-Xylan  (intracellular)
   Genes: ECDH1ME8569_0259

Genes: ECDH1ME8569_1036, ECDH1ME8569_1564, ECDH1ME8569_2351, ECDH1ME8569_3881, MetaCyc_GJMW_4058_MONOMER, ECDH1ME8569_0646, MetaCyc_GJMW_3008_MONOMER, ECDH1ME8569_2327, ECDH1ME8569_1174, ECDH1ME8569_1979, MetaCyc_GJMW_2460_MONOMER, ECDH1ME8569_1964, MetaCyc_GJMW_1666_MONOMER, ECDH1ME8569_1762, ECDH1ME8569_1763, ECDH1ME8569_1764, ECDH1ME8569_0380, ECDH1ME8569_1556, MetaCyc_GJMW_2077_MONOMER, ECDH1ME8569_1985, MetaCyc_GJMW_1646_MONOMER, ECDH1ME8569_1989, ECDH1ME8569_1990, MetaCyc_GJMW_1641_MONOMER, ECDH1ME8569_1986, MetaCyc_GJMW_1645_MONOMER, ECDH1ME8569_0712, MetaCyc_GJMW_2935_MONOMER, ECDH1ME8569_0711, MetaCyc_GJMW_2936_MONOMER, ECDH1ME8569_0710, ECDH1ME8569_3617, ECDH1ME8569_0636, ECDH1ME8569_1055, MetaCyc_GJMW_4351_MONOMER, ECDH1ME8569_0259, ECDH1ME8569_3308, MetaCyc_GJMW_286_MONOMER, ECDH1ME8569_3618, MetaCyc_GJMW_4350_MONOMER, ECDH1ME8569_3668, MetaCyc_GJMW_4297_MONOMER, ECDH1ME8569_3110, MetaCyc_GJMW_493_MONOMER, MetaCyc_GJMW_3018_MONOMER, MetaCyc_GJMW_575_MONOMER, ECDH1ME8569_0635, MetaCyc_GJMW_3019_MONOMER, ECDH1ME8569_3065, MetaCyc_GJMW_540_MONOMER, ECDH1ME8569_2189, ECDH1ME8569_2191, ECDH1ME8569_2190, ECDH1ME8569_3669, ECDH1ME8569_3078, MetaCyc_GJMW_527_MONOMER, ECDH1ME8569_3836, MetaCyc_GJMW_4112_MONOMER, ECDH1ME8569_3111, MetaCyc_GJMW_492_MONOMER, ECDH1ME8569_2363, ECDH1ME8569_2362, ECDH1ME8569_1042, ECDH1ME8569_3216, ECDH1ME8569_3113, ECDH1ME8569_0637